Oscillatoria-nigro-viridis (paromita98/RECONSTRUCTION-OF-GENOME-SCALE-METABOLIC-MODEL): beta-1,4-D-mannosyl-N-acetyl-D-glucosamine degradation
Organism: an organism or community that the file does not name
3 reactions and 1 gene.

1. D-mannose-6-phosphate aldose-ketose-isomerase, EC 5.3.1.8
   D-mannose-6-phosphate <-> D-fructose-6-phosphate  (cytosol)
   Genes: NC_019729_1_4985325_4986410

2. D-Mannose 6-phosphate 1,6-phosphomutase, EC 5.4.2.8, 2.7.5.7
   D-mannose-6-phosphate <-> D-Mannose1-phosphate  (cytosol)

3. D-mannose-6-phosphate aldose-ketose-isomerase, EC 5.3.1.8
   D-mannose-6-phosphate <-> 6-O-phosphonato-beta-D-fructofuranose  (cytosol)
   Genes: NC_019729_1_4985325_4986410